L-phenylalanine degradation II (anaerobic) in an organism or community that the file does not name
Subsystem of B_fragilis_NCTC9343 (cumbof/muODE), a genome-scale metabolic model of an organism or community that the file does not name. It holds 13 reactions and 4 genes.

1. L-Aspartate:2-oxoglutarate aminotransferase, EC 2.6.1.1, 2.6.1.57, 2.6.1.27
   2-Oxoglutarate + L-Aspartate <=> Oxaloacetate + L-Glutamate  (cytosol)
   Genes: NC_003228_3_1364 or NC_003228_3_3791 or NC_003228_3_518
   KEGG R00355; MetaNetX MNXR96079

2. L-Tryptophan:2-oxoglutarate aminotransferase, EC 2.6.1.1, 2.6.1.57, 2.6.1.27
   2-Oxoglutarate + L-Tryptophan <=> L-Glutamate + Indolepyruvate  (cytosol)
   Genes: NC_003228_3_1364 or NC_003228_3_3791 or NC_003228_3_518
   KEGG R00684; MetaNetX MNXR104947

3. L-Phenylalanine:2-oxoglutarate aminotransferase, EC 2.6.1.1, 2.6.1.57, 2.6.1.27
   2-Oxoglutarate + L-Phenylalanine <=> L-Glutamate + Phenylpyruvate  (cytosol)
   Genes: NC_003228_3_1364 or NC_003228_3_3791 or NC_003228_3_518
   MetaNetX MNXR102631

4. L-Tyrosine:2-oxoglutarate aminotransferase, EC 2.6.1.1, 2.6.1.57, 2.6.1.27
   2-Oxoglutarate + L-Tyrosine <=> L-Glutamate + p-hydroxyphenylpyruvate  (cytosol)
   Genes: NC_003228_3_1364 or NC_003228_3_3791 or NC_003228_3_518
   KEGG R00734; MetaNetX MNXR105000

5. L-Cysteine:2-oxoglutarate aminotransferase, EC 2.6.1.1, 2.6.1.57, 2.6.1.27
   2-Oxoglutarate + L-Cysteine <=> L-Glutamate + Mercaptopyruvate  (cytosol)
   Genes: NC_003228_3_1364 or NC_003228_3_3791 or NC_003228_3_518
   KEGG R00895, R00896; MetaNetX MNXR96990

6. L-Cysteate:2-oxoglutarate aminotransferase, EC 2.6.1.1, 2.6.1.57, 2.6.1.27
   2-Oxoglutarate + L-Cysteate <=> L-Glutamate + 3-Sulfopyruvate  (cytosol)
   Genes: NC_003228_3_1364 or NC_003228_3_3791 or NC_003228_3_518
   KEGG R02433; MetaNetX MNXR95161

7. 3-Sulfino-L-alanine:2-oxoglutarate aminotransferase, EC 2.6.1.1, 2.6.1.57, 2.6.1.27
   2-Oxoglutarate + 3-Sulfinoalanine <=> L-Glutamate + 3-Sulfinopyruvate  (cytosol)
   Genes: NC_003228_3_1364 or NC_003228_3_3791 or NC_003228_3_518
   KEGG R02619; MetaNetX MNXR107620

8. 5-Hydroxy-L-tryptophan:2-oxoglutarate aminotransferase, EC 2.6.1.1, 2.6.1.57, 2.6.1.27
   2-Oxoglutarate + 5-Hydroxy-L-tryptophan <=> L-Glutamate + 5-Hydroxyindolepyruvate  (cytosol)
   Genes: NC_003228_3_1364 or NC_003228_3_3791 or NC_003228_3_518
   MetaNetX MNXR107675

9. 2-keto-4-methylthiobutyrate transamination, EC 2.6.1.1, 2.6.1.57, 2.6.1.27
   L-Glutamate + 4-methylthio 2-oxobutyrate <=> L-Methionine + 2-Oxoglutarate  (cytosol)
   Genes: NC_003228_3_1364 or NC_003228_3_3791 or NC_003228_3_518
   KEGG R07396; MetaNetX MNXR95923

10. L-erythro-4-Hydroxyglutamate:2-oxoglutarate aminotransferase, EC 2.6.1.1, 2.6.1.57, 2.6.1.27
   2-Oxoglutarate + (2S,4R)-2-amino-4-hydroxypentanedioate <=> L-Glutamate + (2R)-2-hydroxy-4-oxopentanedioate  (cytosol)
   Genes: NC_003228_3_1364 or NC_003228_3_3791 or NC_003228_3_518

11. phenylpyruvate carboxy-lyase (phenylacetaldehyde-forming), EC 4.1.1.43
   H+ + Phenylpyruvate => CO2 + alpha-Tolualdehyde  (cytosol)
   Genes: NC_003228_3_1536
   MetaNetX MNXR103152

12. 3-(indol-3-yl)pyruvate carboxy-lyase [(2-indol-3-yl)acetaldehyde-forming], EC 4.1.1.43
   H+ + Indolepyruvate => CO2 + Indoleacetaldehyde  (cytosol)
   Genes: NC_003228_3_1536
   KEGG R01974; MetaNetX MNXR100837

13. L-arogenate:2-oxoglutarate aminotransferase, EC 2.6.1.1, 2.6.1.57, 2.6.1.27
   Oxaloacetate + Pretyrosine <=> L-Aspartate + Prephenate  (cytosol)
   Genes: NC_003228_3_1364 or NC_003228_3_3791 or NC_003228_3_518
   KEGG R01731; MetaNetX MNXR107146